One subsystem of EMBL GEMs Novosphingobium barchaimii NS277, a genome-scale metabolic model of Novosphingobium barchaimii NS277: 4 reactions and 6 genes.
The model file names no subsystems; reactions are grouped by the subsystem or pathway that their identifiers have in BiGG, VMH, KEGG or MetaCyc, so a group may be only a fragment of its pathway.

1. NADH dehydrogenase
   3 H+ [cytosol] + NADH [cytosol] + Ubiquinone [cytosol] -> NAD+ [cytosol] + 2 H+ [extracellular space] + Ubiquinol [cytosol]
   Genes: WP_058735746.1

2. Succinate dehydrogenase cytochrome b
   FADH2 + Ubiquinone -> FAD + Ubiquinol  (cytosol)
   Genes: WP_058737632.1

3. Cytochrome-c oxidase (2 protons translocated) periplasm, EC 1.9.3.1
   4 H+ [cytosol] + 0.5 O2 [cytosol] + 2 Ferrocytochrome C [cytosol] -> H2O [cytosol] + 2 H+ [periplasm] + 2 Ferricytochrome c [cytosol]
   Genes: WP_058736439.1 and WP_058736440.1 and WP_058736441.1 and WP_082667968.1

4. Menaquinone cytochrome oxidoreductase (periplasmic) 3 proton translocated / 2e-
   H+ [cytosol] + Menaquinol 8 [cytosol] + 2 Ferricytochrome c [cytosol] -> Menaquinone 8 [cytosol] + 3 H+ [periplasm] + 2 Ferrocytochrome C [cytosol]

Subsystem: Energy Metabolism